Lactobacillus gasseri 202-4 (Tjmoutinho/Lactobacillus): Transport
Organism: Lactobacillus gasseri
96 reactions and 68 genes.
The model file names no subsystems; reactions are grouped by the subsystem or pathway that their identifiers have in BiGG, VMH, KEGG or MetaCyc, so a group may be only a fragment of its pathway.

- 2 H+ [cytosol] + H2 [cytosol] + Ubiquinone-8 [cytosol] -> 2 H+ [extracellular] + Ubiquinol-8 [cytosol]. hydrogenase (ubiquinone-8: 2 protons) (EC 1.18.99.1), encoded by 630527_._3_._peg_._282.
- H2O [cytosol] + ATP [cytosol] + L-methionine R-oxide [extracellular] -> ADP [cytosol] + Phosphate [cytosol] + H+ [cytosol] + L-methionine R-oxide [cytosol]. L-methionine R-oxide transport via ABC system, encoded by 630527_._3_._peg_._154 and 630527_._3_._peg_._156.
- H2O [cytosol] + ATP [cytosol] + Pb [cytosol] -> ADP [cytosol] + Phosphate [cytosol] + H+ [cytosol] + Pb [extracellular]. Lead (Pb+2) ABC transporter, encoded by 630527_._3_._peg_._1725 or 630527_._3_._peg_._242.
- Glycine [extracellular] + H+ [extracellular] <-> Glycine [cytosol] + H+ [cytosol]. glycine transport in/out via proton symport (EC 2.A.3.1.-), encoded by 630527_._3_._peg_._496 or 630527_._3_._peg_._690.
- H2O [cytosol] + ATP [cytosol] + L-alanylglycine [extracellular] -> ADP [cytosol] + Phosphate [cytosol] + H+ [cytosol] + L-alanylglycine [cytosol]. oligopeptide-transporting ATPase (EC 3.6.3.23, 3.A.1.5.-), encoded by 630527_._3_._peg_._86 or 630527_._3_._peg_._88 or 630527_._3_._peg_._85 or (630527_._3_._peg_._1662 or 630527_._3_._peg_._1663 or 630527_._3_._peg_._763 or 630527_._3_._peg_._90 or 630527_._3_._peg_._91).
- H2O [cytosol] + ATP [cytosol] + ala-L-Thr-L [extracellular] -> ADP [cytosol] + Phosphate [cytosol] + H+ [cytosol] + ala-L-Thr-L [cytosol]. Dipeptide transport via ABC system (ala-thr) (EC 3.A.1.5.-), encoded by 630527_._3_._peg_._86 or 630527_._3_._peg_._88 or 630527_._3_._peg_._85 or (630527_._3_._peg_._1662 or 630527_._3_._peg_._1663 or 630527_._3_._peg_._763 or 630527_._3_._peg_._90 or 630527_._3_._peg_._91).
- H2O [cytosol] + ATP [cytosol] + ala-L-glu-L [extracellular] -> ADP [cytosol] + Phosphate [cytosol] + H+ [cytosol] + ala-L-glu-L [cytosol]. Dipeptide transport via ABC system (ala-glu) (EC 3.A.1.5.-), encoded by 630527_._3_._peg_._86 or 630527_._3_._peg_._88 or 630527_._3_._peg_._85 or (630527_._3_._peg_._1662 or 630527_._3_._peg_._1663 or 630527_._3_._peg_._763 or 630527_._3_._peg_._90 or 630527_._3_._peg_._91).
- Phosphoenolpyruvate [cytosol] + Salicin [extracellular] <-> Pyruvate [cytosol] + Salicin-6P [cytosol]. salicin transport via PEP:Pyr PTS, encoded by (630527_._3_._peg_._1186 or 630527_._3_._peg_._1639 or 630527_._3_._peg_._569 or 630527_._3_._peg_._757) and (630527_._3_._peg_._1186 or 630527_._3_._peg_._1639 or 630527_._3_._peg_._569 or 630527_._3_._peg_._757) and (630527_._3_._peg_._1186 or 630527_._3_._peg_._1639 or 630527_._3_._peg_._569 or 630527_._3_._peg_._757) and 630527_._3_._peg_._1032.
- Phosphoenolpyruvate [cytosol] + GLUM [extracellular] <-> Pyruvate [cytosol] + D-Glucosamine phosphate [cytosol]. D-glucosamine transport via PEP:Pyr PTS, encoded by 630527_._3_._peg_._1032.
- Phosphoenolpyruvate [cytosol] + D-Fructose [extracellular] <-> Pyruvate [cytosol] + D-fructose-1-phosphate [cytosol]. D-fructose transport via PEP:Pyr PTS, encoded by 630527_._3_._peg_._1032 and 630527_._3_._peg_._1156 and 630527_._3_._peg_._1156 and 630527_._3_._peg_._1156.
- Phosphoenolpyruvate [cytosol] + D-Mannitol [extracellular] <-> Pyruvate [cytosol] + D-mannitol-1-phosphate [cytosol]. mannitol transport via PEP:Pyr PTS, encoded by 630527_._3_._peg_._1032.
- Phosphoenolpyruvate [cytosol] + Maltose [extracellular] <-> Pyruvate [cytosol] + maltose-6-phosphate [cytosol]. maltose transport via PEP:Pyr PTS, encoded by 630527_._3_._peg_._1032.
- Phosphoenolpyruvate [cytosol] + Sucrose [extracellular] <-> Pyruvate [cytosol] + 6-Phosphosucrose [cytosol]. sucrose transport via PEP:Pyr PTS, encoded by 630527_._3_._peg_._1032 and 630527_._3_._peg_._966 and 630527_._3_._peg_._966.
- Phosphoenolpyruvate [cytosol] + Dulcose [extracellular] <-> Pyruvate [cytosol] + Galactitol 1-phosphate [cytosol]. Galactitol transport via PEP:Pyr PTS, encoded by (630527_._3_._peg_._1067 or 630527_._3_._peg_._288 or 630527_._3_._peg_._781) and 630527_._3_._peg_._1032 and 630527_._3_._peg_._1066.
- Phosphoenolpyruvate [cytosol] + N-Acetyl-D-glucosamine [extracellular] <-> Pyruvate [cytosol] + N-Acetyl-D-glucosamine 6-phosphate [cytosol]. N-Acetyl-D-glucosamine transport via PEP:Pyr PTS, encoded by 630527_._3_._peg_._1032.
- Phosphoenolpyruvate [cytosol] + Ursin [extracellular] <-> Pyruvate [cytosol] + Arbutin-6P [cytosol]. arbutin transport via PEP:Pyr PTS, encoded by (630527_._3_._peg_._1186 or 630527_._3_._peg_._1639 or 630527_._3_._peg_._569 or 630527_._3_._peg_._757) and (630527_._3_._peg_._1186 or 630527_._3_._peg_._1639 or 630527_._3_._peg_._569 or 630527_._3_._peg_._757) and (630527_._3_._peg_._1186 or 630527_._3_._peg_._1639 or 630527_._3_._peg_._569 or 630527_._3_._peg_._757) and 630527_._3_._peg_._1032.
- Phosphoenolpyruvate [cytosol] + LACT [extracellular] <-> Pyruvate [cytosol] + Lactose-6-phosphate [cytosol]. Lactose transport via PEP:Pyr PTS, encoded by (630527_._3_._peg_._583 or 630527_._3_._peg_._646) or (630527_._3_._peg_._582 or 630527_._3_._peg_._645) or (630527_._3_._peg_._583 or 630527_._3_._peg_._646).
- Phosphoenolpyruvate [cytosol] + Sorbitol [extracellular] <-> Pyruvate [cytosol] + Sorbitol 6-phosphate [cytosol]. D-sorbitol transport via PEP:Pyr PTS, encoded by 630527_._3_._peg_._1032.
- Phosphoenolpyruvate [cytosol] + D-Mannose [extracellular] <-> Pyruvate [cytosol] + D-mannose-6-phosphate [cytosol]. D-mannose transport via PEP:Pyr PTS, encoded by (630527_._3_._peg_._970 or 630527_._3_._peg_._988) or ((630527_._3_._peg_._261 or 630527_._3_._peg_._600 or 630527_._3_._peg_._990) and (630527_._3_._peg_._261 or 630527_._3_._peg_._990) and 630527_._3_._peg_._1032 and 630527_._3_._peg_._989).
- D-Glucose [extracellular] + Phosphoenolpyruvate [cytosol] <-> Pyruvate [cytosol] + D-glucose-6-phosphate [cytosol]. D-glucose transport via PEP:Pyr PTS, encoded by 630527_._3_._peg_._1032.
- Phosphoenolpyruvate [cytosol] + TRHL [extracellular] <-> Pyruvate [cytosol] + Trehalose 6-phosphate [cytosol]. trehalose transport via PEP:Pyr PTS, encoded by 630527_._3_._peg_._1032 and 630527_._3_._peg_._1343 and 630527_._3_._peg_._1343.
- Phosphoenolpyruvate [cytosol] + CELB [extracellular] <-> Pyruvate [cytosol] + cellobiose 6-phoshate [cytosol]. cellobiose transport via PEP:Pyr PTS, encoded by ((630527_._3_._peg_._1209 or 630527_._3_._peg_._329 or 630527_._3_._peg_._338 or 630527_._3_._peg_._523 or 630527_._3_._peg_._751) and 630527_._3_._peg_._335) or 630527_._3_._peg_._337.
- H2O [cytosol] + ATP [cytosol] + Cd2+ [cytosol] -> ADP [cytosol] + Phosphate [cytosol] + H+ [cytosol] + Cd2+ [extracellular]. Cadmium-translocating P-type ATPase (EC 3.6.3.3, 3.6.3.46, 3.A.3.-.-), encoded by 630527_._3_._peg_._1725 or 630527_._3_._peg_._242.
- H2O [cytosol] + ATP [cytosol] + Glycerol-3-phosphate [extracellular] -> ADP [cytosol] + Phosphate [cytosol] + H+ [cytosol] + Glycerol-3-phosphate [cytosol]. ATP phosphohydrolase (glycerol-3-phosphate-importing) (EC 3.6.3.20, 7.6.2.j), encoded by 630527_._3_._peg_._1021.
- H2O [cytosol] -> H2O [extracellular]. H2Ot5, no gene assigned.
- H2O [cytosol] + ATP [cytosol] + Cys-Gly [extracellular] -> ADP [cytosol] + Phosphate [cytosol] + H+ [cytosol] + Cys-Gly [cytosol]. oligopeptide-transporting ATPase (EC 3.6.3.23, 3.A.1.5.-), encoded by 630527_._3_._peg_._86 or 630527_._3_._peg_._88 or 630527_._3_._peg_._85 or (630527_._3_._peg_._1662 or 630527_._3_._peg_._1663 or 630527_._3_._peg_._763 or 630527_._3_._peg_._90 or 630527_._3_._peg_._91).
- L-Arginine [extracellular] + Ornithine [cytosol] <-> L-Arginine [cytosol] + Ornithine [extracellular]. arginine/ornithine antiporter, encoded by 630527_._3_._peg_._1360.
- H2O [cytosol] + ATP [cytosol] + Gly-Met [extracellular] -> ADP [cytosol] + Phosphate [cytosol] + H+ [cytosol] + Gly-Met [cytosol]. oligopeptide-transporting ATPase (EC 3.6.3.23, 3.A.1.5.-), encoded by 630527_._3_._peg_._86 or 630527_._3_._peg_._88 or 630527_._3_._peg_._85 or (630527_._3_._peg_._1662 or 630527_._3_._peg_._1663 or 630527_._3_._peg_._763 or 630527_._3_._peg_._90 or 630527_._3_._peg_._91).
- H2O [cytosol] + ATP [cytosol] + Phosphate [extracellular] <-> ADP [cytosol] + 2 Phosphate [cytosol] + H+ [cytosol]. phosphate-transporting ATPase (EC 3.6.3.27, 3.A.1.7.-, 7.3.2.1), encoded by (630527_._3_._peg_._1357 or 630527_._3_._peg_._1358) and 630527_._3_._peg_._1354 and 630527_._3_._peg_._1355 and 630527_._3_._peg_._1356.
- H2O [cytosol] + ATP [cytosol] + L-Methionine [extracellular] -> ADP [cytosol] + Phosphate [cytosol] + L-Methionine [cytosol] + H+ [cytosol]. nonpolar-amino-acid-transporting ATPase (EC 3.6.3.22), encoded by 630527_._3_._peg_._154 and 630527_._3_._peg_._156.
- 0.5 O2 [cytosol] + 2.5 H+ [cytosol] + Ubiquinol-8 [cytosol] -> H2O [cytosol] + 2.5 H+ [extracellular] + Ubiquinone-8 [cytosol]. cytochrome oxidase bo3 (ubiquinol-8: 2.5 protons), encoded by 630527_._3_._peg_._281 and 630527_._3_._peg_._282.
- H2O [cytosol] + ATP [cytosol] + Zn2+ [extracellular] -> ADP [cytosol] + Phosphate [cytosol] + Zn2+ [cytosol] + H+ [cytosol]. zinc transport via ABC system (EC 3.A.1.15.-, 7.2.2.s), encoded by 630527_._3_._peg_._1379.
- H2O [cytosol] + ATP [cytosol] + ala-L-asp-L [extracellular] -> ADP [cytosol] + Phosphate [cytosol] + H+ [cytosol] + ala-L-asp-L [cytosol]. oligopeptide-transporting ATPase (EC 3.6.3.23, 3.A.1.5.-), encoded by 630527_._3_._peg_._86 or 630527_._3_._peg_._88 or 630527_._3_._peg_._85 or (630527_._3_._peg_._1662 or 630527_._3_._peg_._1663 or 630527_._3_._peg_._763 or 630527_._3_._peg_._90 or 630527_._3_._peg_._91).
- H2O [cytosol] + ATP [cytosol] + Gly-Phe [extracellular] -> ADP [cytosol] + Phosphate [cytosol] + H+ [cytosol] + Gly-Phe [cytosol]. Gly-Phe ABC transporters (EC 3.A.1.5.-), encoded by 630527_._3_._peg_._86 or 630527_._3_._peg_._88 or 630527_._3_._peg_._85 or (630527_._3_._peg_._1662 or 630527_._3_._peg_._1663 or 630527_._3_._peg_._763 or 630527_._3_._peg_._90 or 630527_._3_._peg_._91).
- H+ [extracellular] + D-Serine [extracellular] <-> H+ [cytosol] + D-Serine [cytosol]. D-serine transport via proton symport (EC 2.A.3.1.-), encoded by 630527_._3_._peg_._496 or 630527_._3_._peg_._690.
- L-Glutamate [extracellular] + GABA [cytosol] <-> L-Glutamate [cytosol] + GABA [extracellular]. 4-aminobutyrate/glutamate antiport, encoded by 630527_._3_._peg_._7.
- L-Serine [extracellular] + H+ [extracellular] <-> L-Serine [cytosol] + H+ [cytosol]. SERt2 (EC 2.A.42.-.-), encoded by 630527_._3_._peg_._496 or 630527_._3_._peg_._690.
- H2O [cytosol] + ATP [cytosol] + D-Methionine [extracellular] -> ADP [cytosol] + Phosphate [cytosol] + H+ [cytosol] + D-Methionine [cytosol]. D-methionine transport via ABC system (EC 7.4.2.j), encoded by 630527_._3_._peg_._154 and 630527_._3_._peg_._156.
- H2O [cytosol] + ATP [cytosol] + Butyro-betaine [extracellular] -> ADP [cytosol] + Phosphate [cytosol] + H+ [cytosol] + Butyro-betaine [cytosol]. Butyro-betaine ABC transport, encoded by 630527_._3_._peg_._1641 and 630527_._3_._peg_._1642 and 630527_._3_._peg_._1642.
- H2O [cytosol] + ATP [cytosol] + Gly-Cys [extracellular] -> ADP [cytosol] + Phosphate [cytosol] + H+ [cytosol] + Gly-Cys [cytosol]. Gly-Cys ABC transporters (EC 3.A.1.5.-), encoded by 630527_._3_._peg_._86 or 630527_._3_._peg_._88 or 630527_._3_._peg_._85 or (630527_._3_._peg_._1662 or 630527_._3_._peg_._1663 or 630527_._3_._peg_._763 or 630527_._3_._peg_._90 or 630527_._3_._peg_._91).
- H+ [extracellular] + XAN [extracellular] <-> H+ [cytosol] + XAN [cytosol]. Xanthine ion-coupled transport (EC 2.A.40.-.-), encoded by 630527_._3_._peg_._370.
- H2O [cytosol] + ATP [cytosol] + Gly-Gln [extracellular] -> ADP [cytosol] + Phosphate [cytosol] + H+ [cytosol] + Gly-Gln [cytosol]. oligopeptide-transporting ATPase (EC 3.6.3.23, 3.A.1.5.-), encoded by 630527_._3_._peg_._86 or 630527_._3_._peg_._88 or 630527_._3_._peg_._85 or (630527_._3_._peg_._1662 or 630527_._3_._peg_._1663 or 630527_._3_._peg_._763 or 630527_._3_._peg_._90 or 630527_._3_._peg_._91).
- H+ [extracellular] + Riboflavin [extracellular] <-> H+ [cytosol] + Riboflavin [cytosol]. riboflavin transport in via proton symport, encoded by 630527_._3_._peg_._200.
- H+ [extracellular] + D-Alanine [extracellular] <-> H+ [cytosol] + D-Alanine [cytosol]. D-alanine transport via proton symport (EC 2.A.3.1.-), encoded by (630527_._3_._peg_._496 or 630527_._3_._peg_._690) or (630527_._3_._peg_._496 or 630527_._3_._peg_._690).
- L-Malate [extracellular] + Na+ [extracellular] <-> L-Malate [cytosol] + Na+ [cytosol]. Na+/malate symporter, encoded by 630527_._3_._peg_._588.
- H+ [extracellular] + L-Malate [extracellular] <-> H+ [cytosol] + L-Malate [cytosol]. Maltose permease MAL31 (EC 2.A.56.-.-), encoded by 630527_._3_._peg_._588.
- H2O [cytosol] + ATP [cytosol] + BET [extracellular] -> ADP [cytosol] + Phosphate [cytosol] + H+ [cytosol] + BET [cytosol]. Glycine betaine transport via ABC system (EC 3.A.1.12.-), encoded by (630527_._3_._peg_._1641 and 630527_._3_._peg_._1642 and 630527_._3_._peg_._1642) or 630527_._3_._peg_._1641.
- H2O [cytosol] + ATP [cytosol] + Gly-Tyr [extracellular] -> ADP [cytosol] + Phosphate [cytosol] + H+ [cytosol] + Gly-Tyr [cytosol]. Gly-Try ABC transporters (EC 3.A.1.5.-), encoded by 630527_._3_._peg_._86 or 630527_._3_._peg_._88 or 630527_._3_._peg_._85 or (630527_._3_._peg_._1662 or 630527_._3_._peg_._1663 or 630527_._3_._peg_._763 or 630527_._3_._peg_._90 or 630527_._3_._peg_._91).
- H2O [cytosol] + ATP [cytosol] + fe3 [extracellular] -> ADP [cytosol] + Phosphate [cytosol] + H+ [cytosol] + fe3 [cytosol]. ATP phosphohydrolase (ferric-ion-transporting) (EC 3.6.3.30, 7.2.2.e), no gene assigned.
- H+ [cytosol] + Na+ [extracellular] <-> H+ [extracellular] + Na+ [cytosol]. Proton sodium antiport, encoded by 630527_._3_._peg_._299 or 630527_._3_._peg_._299.
- Co2+ [cytosol] <-> Co2+ [extracellular]. cobalt transport in/out via permease (no H+), encoded by 630527_._3_._peg_._817.
- H2O [cytosol] + ATP [cytosol] + ARSENOBETAINE [extracellular] -> ADP [cytosol] + Phosphate [cytosol] + H+ [cytosol] + ARSENOBETAINE [cytosol]. arsenobetaine transport in via ABC system, encoded by 630527_._3_._peg_._1641 and 630527_._3_._peg_._1642 and 630527_._3_._peg_._1642.
- H2O [cytosol] + ATP [cytosol] + L-Methionine S-oxide [extracellular] -> ADP [cytosol] + Phosphate [cytosol] + H+ [cytosol] + L-Methionine S-oxide [cytosol]. L-methionine S-oxide transport via ABC system, encoded by 630527_._3_._peg_._154 and 630527_._3_._peg_._156.
- 2-Oxoglutarate [extracellular] + H+ [extracellular] <-> 2-Oxoglutarate [cytosol] + H+ [cytosol]. Transport of a-ketoglutarate, extracellular (EC 2.A.1.6.-), encoded by 630527_._3_._peg_._588.
- H2O [cytosol] + ATP [cytosol] + Hg2+ [cytosol] -> ADP [cytosol] + Phosphate [cytosol] + H+ [cytosol] + Hg2+ [extracellular]. Mercury (Hg+2) ABC transporter, encoded by 630527_._3_._peg_._1725 or 630527_._3_._peg_._242.
- H2O [cytosol] + ATP [cytosol] + Ala-Leu [extracellular] -> ADP [cytosol] + Phosphate [cytosol] + H+ [cytosol] + Ala-Leu [cytosol]. oligopeptide-transporting ATPase (EC 3.6.3.23, 3.A.1.5.-), encoded by 630527_._3_._peg_._86 or 630527_._3_._peg_._88 or 630527_._3_._peg_._85 or (630527_._3_._peg_._1662 or 630527_._3_._peg_._1663 or 630527_._3_._peg_._763 or 630527_._3_._peg_._90 or 630527_._3_._peg_._91).
- H2O [cytosol] + ATP [cytosol] + gly-asp-L [extracellular] -> ADP [cytosol] + Phosphate [cytosol] + H+ [cytosol] + gly-asp-L [cytosol]. oligopeptide-transporting ATPase (EC 3.6.3.23), encoded by 630527_._3_._peg_._86 or 630527_._3_._peg_._88 or 630527_._3_._peg_._85 or (630527_._3_._peg_._1662 or 630527_._3_._peg_._1663 or 630527_._3_._peg_._763 or 630527_._3_._peg_._90 or 630527_._3_._peg_._91).
- 0.5 O2 [cytosol] + 2 H+ [cytosol] + Menaquinol 8 [cytosol] -> H2O [cytosol] + 2 H+ [extracellular] + Menaquinone 8 [cytosol]. cytochrome oxidase bd (menaquinol-8: 2 protons), encoded by 630527_._3_._peg_._282 or 630527_._3_._peg_._281.
- H2O [cytosol] + ATP [cytosol] + D-Ribose [extracellular] -> ADP [cytosol] + Phosphate [cytosol] + H+ [cytosol] + D-Ribose [cytosol]. monosaccharide-transporting ATPase (EC 3.6.3.17), encoded by 630527_._3_._peg_._797.
- H+ [extracellular] + HYXN [extracellular] <-> H+ [cytosol] + HYXN [cytosol]. Hypoxanthine ion-coupled transport, encoded by 630527_._3_._peg_._249 or 630527_._3_._peg_._251 or 630527_._3_._peg_._253.
- H2O [cytosol] + ATP [cytosol] + crotonobetaine [extracellular] -> ADP [cytosol] + Phosphate [cytosol] + H+ [cytosol] + crotonobetaine [cytosol]. Crotono-betaine ABC transport, encoded by 630527_._3_._peg_._1641 and 630527_._3_._peg_._1642 and 630527_._3_._peg_._1642.
- H2O [cytosol] + ATP [cytosol] + gly-pro-L [extracellular] -> ADP [cytosol] + Phosphate [cytosol] + H+ [cytosol] + gly-pro-L [cytosol]. Dipeptide transport via ABC system (gly-pro-L) (EC 3.A.1.5.-), encoded by 630527_._3_._peg_._86 or 630527_._3_._peg_._88 or 630527_._3_._peg_._85 or (630527_._3_._peg_._1662 or 630527_._3_._peg_._1663 or 630527_._3_._peg_._763 or 630527_._3_._peg_._90 or 630527_._3_._peg_._91).
- H2O [cytosol] + ATP [cytosol] + Gly-Leu [extracellular] -> ADP [cytosol] + Phosphate [cytosol] + H+ [cytosol] + Gly-Leu [cytosol]. Gly-Leu ABC transporters (EC 3.A.1.5.-), encoded by 630527_._3_._peg_._86 or 630527_._3_._peg_._88 or 630527_._3_._peg_._85 or (630527_._3_._peg_._1662 or 630527_._3_._peg_._1663 or 630527_._3_._peg_._763 or 630527_._3_._peg_._90 or 630527_._3_._peg_._91).
- O2 [extracellular] <-> O2 [cytosol]. O2 transport via diffusion, no gene assigned.
- H2O [cytosol] + ATP [cytosol] + gly-glu-L [extracellular] -> ADP [cytosol] + Phosphate [cytosol] + H+ [cytosol] + gly-glu-L [cytosol]. Dipeptide transport via ABC system (gly-glu), encoded by 630527_._3_._peg_._86 or 630527_._3_._peg_._88 or 630527_._3_._peg_._85 or (630527_._3_._peg_._1662 or 630527_._3_._peg_._1663 or 630527_._3_._peg_._763 or 630527_._3_._peg_._90 or 630527_._3_._peg_._91).
- H2O [cytosol] + ATP [cytosol] + Ala-Gln [extracellular] -> ADP [cytosol] + Phosphate [cytosol] + H+ [cytosol] + Ala-Gln [cytosol]. oligopeptide-transporting ATPase (EC 3.6.3.23, 3.A.1.5.-), encoded by 630527_._3_._peg_._86 or 630527_._3_._peg_._88 or 630527_._3_._peg_._85 or (630527_._3_._peg_._1662 or 630527_._3_._peg_._1663 or 630527_._3_._peg_._763 or 630527_._3_._peg_._90 or 630527_._3_._peg_._91).
- H+ [extracellular] + Uracil [extracellular] <-> H+ [cytosol] + Uracil [cytosol]. Uracil permease (EC 2.A.40.-.-), encoded by 630527_._3_._peg_._572.
- H2O [cytosol] + ATP [cytosol] + met-L-ala-L [extracellular] -> ADP [cytosol] + Phosphate [cytosol] + H+ [cytosol] + met-L-ala-L [cytosol]. Dipeptide transport via ABC system (met-ala) (EC 3.A.1.5.-), encoded by 630527_._3_._peg_._86 or 630527_._3_._peg_._88 or 630527_._3_._peg_._85 or (630527_._3_._peg_._1662 or 630527_._3_._peg_._1663 or 630527_._3_._peg_._763 or 630527_._3_._peg_._90 or 630527_._3_._peg_._91).
- H2O [cytosol] + ATP [cytosol] + gly-asn-L [extracellular] -> ADP [cytosol] + Phosphate [cytosol] + H+ [cytosol] + gly-asn-L [cytosol]. Dipeptide transport via ABC system (gly-asn) (EC 3.A.1.5.-), encoded by 630527_._3_._peg_._86 or 630527_._3_._peg_._88 or 630527_._3_._peg_._85 or (630527_._3_._peg_._1662 or 630527_._3_._peg_._1663 or 630527_._3_._peg_._763 or 630527_._3_._peg_._90 or 630527_._3_._peg_._91).
- K+ [extracellular] <-> K+ [cytosol]. Potassium uptake (EC 1.A.1.-.-), encoded by 630527_._3_._peg_._1299.
- H2O [cytosol] + ATP [cytosol] + Ala-His [extracellular] -> ADP [cytosol] + Phosphate [cytosol] + H+ [cytosol] + Ala-His [cytosol]. oligopeptide-transporting ATPase (EC 3.6.3.23, 3.A.1.5.-), encoded by 630527_._3_._peg_._86 or 630527_._3_._peg_._88 or 630527_._3_._peg_._85 or (630527_._3_._peg_._1662 or 630527_._3_._peg_._1663 or 630527_._3_._peg_._763 or 630527_._3_._peg_._90 or 630527_._3_._peg_._91).
- H2O [cytosol] + ATP [cytosol] + Thiamin [extracellular] -> ADP [cytosol] + Phosphate [cytosol] + H+ [cytosol] + Thiamin [cytosol]. thiamine transport via ABC system (EC 7.6.2.p), encoded by 630527_._3_._peg_._452.
- CO2 [extracellular] <-> CO2 [cytosol]. CO2 transporter via diffusion, no gene assigned.
- H+ [extracellular] + Folate [extracellular] -> H+ [cytosol] + Folate [cytosol]. folate transport via proton simport, no gene assigned.
- Nicotinamide ribonucleotide [extracellular] -> Nicotinamide ribonucleotide [cytosol]. NMN permease, no gene assigned.
- H2O [cytosol] + ATP [cytosol] + Putrescine [extracellular] -> ADP [cytosol] + Phosphate [cytosol] + H+ [cytosol] + Putrescine [cytosol]. putrescine transport via ABC system (EC 3.6.3.31), no gene assigned.
- Cl- [extracellular] -> Cl- [cytosol]. chlorideion transport out via diffusion, no gene assigned.
- Menaquinone 7 [extracellular] -> Menaquinone 7 [cytosol]. Menaquinone transport, no gene assigned.
- Ca2+ [extracellular] + H+ [cytosol] -> Ca2+ [cytosol] + H+ [extracellular]. calcium transport in/out via proton antiporter (EC 2.A.19.-.-), no gene assigned.
- H2O [cytosol] + ATP [cytosol] + L-Isoleucine [extracellular] -> ADP [cytosol] + Phosphate [cytosol] + H+ [cytosol] + L-Isoleucine [cytosol]. nonpolar-amino-acid-transporting ATPase (EC 3.6.3.22), no gene assigned.
- H+ [extracellular] + ocdca [extracellular] -> H+ [cytosol] + ocdca [cytosol]. Octadecanoate transport via proton symport, no gene assigned.
- L-Tryptophan [extracellular] + H+ [extracellular] -> L-Tryptophan [cytosol] + H+ [cytosol]. L-tryptophan transport in via proton symport (EC 2.A.3.1.-), no gene assigned.
- dGTP [extracellular] -> dGTP [cytosol]. Dinucleoside transport (dGTP), no gene assigned.
- H2O [cytosol] + ATP [cytosol] + L-Lysine [extracellular] -> ADP [cytosol] + Phosphate [cytosol] + L-Lysine [cytosol] + H+ [cytosol]. ATP phosphohydrolase (polar-amino-acid-importing) (EC 3.6.3.21), no gene assigned.
- H2O [cytosol] + ATP [cytosol] + L-Valine [extracellular] -> ADP [cytosol] + Phosphate [cytosol] + H+ [cytosol] + L-Valine [cytosol]. nonpolar-amino-acid-transporting ATPase (EC 3.6.3.22), no gene assigned.
- H2O [cytosol] + ATP [cytosol] + Spermidine [extracellular] -> ADP [cytosol] + Phosphate [cytosol] + H+ [cytosol] + Spermidine [cytosol]. spermidine transport via ABC system (EC 3.6.3.31), no gene assigned.
- H2O [cytosol] + ATP [cytosol] + Heme [extracellular] -> ADP [cytosol] + Phosphate [cytosol] + Heme [cytosol] + H+ [cytosol]. Heme transport via ABC system, no gene assigned.
- Sulfate [extracellular] + H+ [extracellular] -> Sulfate [cytosol] + H+ [cytosol]. sulfate transport in via proton symport (EC 2.A.53.-.-), no gene assigned.
- H2O [cytosol] + ATP [cytosol] + L-Arginine [extracellular] -> ADP [cytosol] + Phosphate [cytosol] + L-Arginine [cytosol] + H+ [cytosol]. ATP phosphohydrolase (polar-amino-acid-importing) (EC 3.6.3.21, 3.A.1.3.-), no gene assigned.
- H2O [cytosol] + ATP [cytosol] + meso-2,6-Diaminopimelate [extracellular] -> ADP [cytosol] + Phosphate [cytosol] + H+ [cytosol] + meso-2,6-Diaminopimelate [cytosol]. M-diaminopimelic acid ABC transport (EC 7.4.2.-), no gene assigned.
- PAN [extracellular] + Na+ [extracellular] -> PAN [cytosol] + Na+ [cytosol]. Pantothenate sodium symporter, no gene assigned.
- Mn2+ [extracellular] + H+ [extracellular] -> Mn2+ [cytosol] + H+ [cytosol]. manganese transport in via proton symport (EC 2.A.55.-.-), no gene assigned.
- H2O [cytosol] + ATP [cytosol] + Cu2+ [extracellular] -> ADP [cytosol] + Phosphate [cytosol] + Cu2+ [cytosol] + H+ [cytosol]. Copper transport via ABC system, encoded by 630527_._3_._peg_._1725 or 630527_._3_._peg_._242.
- H2O [cytosol] + ATP [cytosol] + Cu2+ [cytosol] -> ADP [cytosol] + Phosphate [cytosol] + Cu2+ [extracellular] + H+ [cytosol]. Copper-transporting ATPase (EC 3.6.3.-, 3.6.3.4, 3.A.3.-.-), encoded by 630527_._3_._peg_._1725 or 630527_._3_._peg_._242.
- H2O [cytosol] + ATP [cytosol] + Mg [extracellular] -> ADP [cytosol] + Phosphate [cytosol] + H+ [cytosol] + Mg [cytosol]. Mg2+-importing ATPase (EC 3.6.3.2, 7.2.2.m), no gene assigned.
- Mg [cytosol] <-> Mg [extracellular]. magnesium transport in/out via permease (no H+) (EC 1.A.35.-.-), encoded by 630527_._3_._peg_._817.